# mRNA surveillance pathway - Methanobacterium sp. MZ-A1
KEGG pathway metn03015
Organism: Methanobacterium sp. MZ-A1 (Prokaryotes > Archaea > Methanobacteriota > Methanobacterium)
Projected from a reference pathway through KEGG orthologs, so not all of it need apply to this organism.
Class: Genetic Information Processing > Translation

The mRNA surveillance pathway is a quality control mechanism that detects and degrades abnormal mRNAs. These pathways include nonsense-mediated mRNA decay (NMD), nonstop mRNA decay (NSD), and no-go decay (NGD). NMD is a mechanism that eliminates mRNAs containing premature translation-termination codons (PTCs). In vertebrates, PTCs trigger efficient NMD when located upstream of an exon junction complex (EJC). Upf3, together with Upf1 and Upf2, may signal the presence of the PTC to the 5'end of the transcript, resulting in decapping and rapid exonucleolytic digestion of the mRNA. In the NSD pathway, which targets mRNAs lacking termination codons, the ribosome is believed to translate through the 3' untranslated region and stall at the end of the poly(A) tail. NSD involves an eRF3-like protein, Ski7p, which is hypothesized to bind the empty A site of the ribosome and recruit the exosome to degrade the mRNA from the 3' end. NGD targets mRNAs with stalls in translation elongation for endonucleolytic cleavage in a process involving the Dom34 and Hbs1 proteins.

## Genes
* BK008_07630: peptide chain release factor 1 [K03265]
* BK008_07135: mRNA surveillance protein pelota [K06965]
